Arginine and proline metabolism in Kytococcus sedentarius (strain ATCC 14392 / DSM 20547 / CCM 314 / 541)
Subsystem of Path2Models BMID000000140788, a genome-scale metabolic model of Kytococcus sedentarius (strain ATCC 14392 / DSM 20547 / CCM 314 / 541). It holds 42 reactions and 48 genes.
The model assigns no subsystems; reactions are grouped by the KEGG pathway of their KEGG reaction, so a group may be only a fragment of its pathway. Arrows are two-way because the pipeline did not curate directions.

1. L-Glutamate:ammonia ligase (ADP-forming) (MNXR32767_i), EC 6.3.1.2
   H(+) + L-glutamine zwitterion + ADP + phosphate <-> NH4(+) + ATP + L-glutamate  (intracellular)
   Genes: Ksed_12210 or Ksed_16410 or Ksed_00310 or MetaCyc_GI4L_1216_MONOMER or MetaCyc_GI4L_1634_MONOMER
   KEGG R00253

2. L-glutamate:NAD+ oxidoreductase (deaminating) (MNXR32818_i), EC 1.4.1.2, 1.4.1.3, 1.4.1.4
   H2O + NAD(+) + L-glutamate <-> H(+) + NADH(2-) + NH4(+) + 2-oxoglutarate  (intracellular)
   Genes: Ksed_08770 or Ksed_04360 or Ksed_14650 or MetaCyc_GI4L_873_MONOMER
   KEGG R00243

3. L-Glutamate:NADP+ oxidoreductase (deaminating) (MNXR33333_i), EC 1.4.1.13, 1.4.1.2, 1.4.1.3, 1.4.1.4
   H2O + NADP(+) + L-glutamate <-> H(+) + NH4(+) + 2-oxoglutarate + NADPH  (intracellular)
   Genes: Ksed_04360 or Ksed_14650 or Ksed_08770 or MetaCyc_GI4L_433_MONOMER or MetaCyc_GI4L_437_MONOMER or MetaCyc_GI4L_1257_MONOMER or MetaCyc_GI4L_1460_MONOMER
   KEGG R00248

4. L-Ornithine:2-oxo-acid aminotransferase (MNXR32762_i), EC 2.6.1.13
   L-ornithinium(1+) + 2-oxoglutarate <-> L-glutamic 5-semialdehyde zwitterion + L-glutamate  (intracellular)
   Genes: Ksed_21320 or MetaCyc_GI4L_2122_MONOMER
   KEGG R00667

5. L-Glutamate 5-semialdehyde:NAD+ oxidoreductase (MNXR32297_i), EC 1.5.1.12
   H2O + L-glutamic 5-semialdehyde zwitterion + NAD(+) <-> 2 H(+) + NADH(2-) + L-glutamate  (intracellular)
   Genes: Ksed_08740
   KEGG R00245

6. L-Glutamine amidohydrolase (MNXR32746_i), EC 1.4.1.13, 1.4.7.1, 3.5.1.2, 3.5.1.38, 4.3.3.6, 6.3.5.4, 6.3.5.5
   H2O + L-glutamine zwitterion <-> NH4(+) + L-glutamate  (intracellular)
   Genes: Ksed_00310 or Ksed_12210 or Ksed_16410 or MetaCyc_GI4L_31_MONOMER or MetaCyc_GI4L_1257_MONOMER or MetaCyc_GI4L_1264_MONOMER or MetaCyc_GI4L_1530_MONOMER or MetaCyc_GI4L_1263_MONOMER
   KEGG R00256

7. (S)-1-pyrroline-5-carboxylate:NAD+ oxidoreductase (MNXR32068_i), EC 1.5.1.-, 1.5.1.12
   2 H2O + (S)-1-pyrroline-5-carboxylate + NAD(+) <-> H(+) + NADH(2-) + L-glutamate  (intracellular)
   Genes: Ksed_08740
   KEGG R00707

8. (S)-1-pyrroline-5-carboxylate:NADP+ oxidoreductase (MNXR32829_i), EC 1.5.1.12
   2 H2O + (S)-1-pyrroline-5-carboxylate + NADP(+) <-> H(+) + NADPH + L-glutamate  (intracellular)
   Genes: Ksed_08740
   KEGG R00708

9. N2-Acetyl-L-ornithine:L-glutamate N-acetyltransferase (MNXR33559_i), EC 2.3.1.35
   L-ornithinium(1+) + N-acetyl-L-glutamate(2-) <-> N(2)-acetyl-L-ornithine zwitterion + L-glutamate  (intracellular)
   Genes: Ksed_12180 or MetaCyc_GI4L_279_MONOMER
   KEGG R02282

10. N2-Acetyl-L-ornithine amidohydrolase (MNXR437_i), EC 3.5.1.14, 3.5.1.16
   H2O + N(2)-acetyl-L-ornithine zwitterion <-> L-ornithinium(1+) + acetate  (intracellular)
   Genes: Ksed_12180 or MetaCyc_GI4L_1213_MONOMER or MetaCyc_GI4L_1621_MONOMER
   KEGG R00669

11. Carbamoyl-phosphate:L-ornithine carbamoyltransferase (MNXR3940_i), EC 2.1.3.3
   H(+) + L-citrulline zwitterion + phosphate <-> L-ornithinium(1+) + carbamoyl phosphate(2-)  (intracellular)
   Genes: Ksed_10130 or MetaCyc_GI4L_1009_MONOMER
   KEGG R01398

12. L-ornithine ammonia-lyase (cyclizing; L-proline-forming) (MNXR3985_i), EC 4.3.1.12
   L-ornithinium(1+) <-> L-proline + NH4(+)  (intracellular)
   Genes: Ksed_04330
   KEGG R00671

13. L-Arginine iminohydrolase (MNXR777_i), EC 3.5.3.15, 3.5.3.6
   H2O + L-argininium(1+) <-> NH4(+) + L-citrulline zwitterion  (intracellular)
   Genes: Ksed_06020 or MetaCyc_GI4L_598_MONOMER
   KEGG R00552

14. L-Citrulline:L-aspartate ligase (AMP-forming) (MNXR783_i), EC 6.3.4.5
   H(+) + diphosphate(3-) + AMP + (N(omega)-L-arginino)succinate(1-) <-> L-citrulline zwitterion + ATP + L-aspartate(1-)  (intracellular)
   Genes: Ksed_10110 or MetaCyc_GI4L_1007_MONOMER
   KEGG R01954

15. N-acetyl-L-citrulline amidohydrolase (MNXR8886_i), EC 3.5.1.16, 3.5.1.-
   H2O + N-acetyl-L-citrullinate <-> L-citrulline zwitterion + acetate  (intracellular)
   Genes: Ksed_12180 or MetaCyc_GI4L_1213_MONOMER or MetaCyc_GI4L_1621_MONOMER
   KEGG R09107

16. L-Arginine,NADPH:oxygen oxidoreductase (nitric-oxide-forming) (MNXR7577_i), EC 1.14.13.165, 1.14.13.39
   4 H2O + 2 L-citrulline zwitterion + 2 nitric oxide + 3 NADP(+) <-> H(+) + 4 dioxygen + 3 NADPH + 2 L-argininium(1+)  (intracellular)
   Genes: Ksed_06020
   KEGG R00557

17. 2-(Nomega-L-arginino)succinate arginine-lyase (fumarate-forming) (MNXR782_i), EC 4.3.2.1
   L-argininium(1+) + fumarate(2-) <-> (N(omega)-L-arginino)succinate(1-)  (intracellular)
   Genes: Ksed_10100 or MetaCyc_GI4L_1006_MONOMER
   KEGG R01086

18. L-Arginine:oxygen 2-oxidoreductase (decarboxylating) (MNXR5599_i), EC 1.13.12.1
   dioxygen + L-argininium(1+) <-> CO(2) + H2O + 4-guanidiniumylbutanamide(1+)  (intracellular)
   KEGG R00559

19. 4-Guanidinobutanamide amidohydrolase (MNXR55041_i), EC 3.5.1.4
   H2O + 4-guanidiniumylbutanamide(1+) <-> 4-guanidinobutanoic acid zwitterion + NH4(+)  (intracellular)
   Genes: MetaCyc_GI4L_2326_MONOMER
   KEGG R03180

20. 4-Guanidinobutanoate amidinohydrolase (MNXR2848_i), EC 3.5.3.7
   urea + 4-aminobutanoate <-> 4-guanidinobutanoic acid zwitterion + H2O  (intracellular)
   KEGG R01990

21. ATP:carbamate phosphotransferase (MNXR1064_i), EC 2.7.2.2
   2 H(+) + carbamoyl phosphate(2-) + ADP <-> CO(2) + NH4(+) + ATP  (intracellular)
   KEGG R00150

22. Carbon-dioxide:ammonia ligase (ADP-forming,carbamate-phosphorylating) (MNXR6370_i), EC 6.3.4.16
   3 H(+) + carbamoyl phosphate(2-) + 2 ADP + phosphate <-> CO(2) + NH4(+) + H2O + 2 ATP  (intracellular)
   Genes: MetaCyc_GI4L_1264_MONOMER
   KEGG R00149

23. urea-1-carboxylate amidohydrolase (MNXR681_i), EC 3.5.1.54
   3 H(+) + urea-1-carboxylate + H2O <-> 2 CO(2) + 2 NH4(+)  (intracellular)
   Genes: MetaCyc_GI4L_39_MONOMER
   KEGG R00005

24. L-Proline:NAD+ 5-oxidoreductase (MNXR4062_i), EC 1.5.1.2, 1.5.99.8
   H(+) + H(+) + NADH(2-) + (S)-1-pyrroline-5-carboxylate <-> L-proline + NAD(+)  (intracellular)
   Genes: Ksed_24470 or Ksed_24480
   KEGG R01248

25. trans-4-Hydroxy-L-proline:NAD+ 5-oxidoreductase (MNXR3011_i), EC 1.5.1.12, 1.5.1.2
   H(+) + H(+) + NADH(2-) + 1-pyrroline-3-hydroxy-5-carboxylate <-> NAD(+) + trans-4-hydroxy-L-proline zwitterion  (intracellular)
   Genes: Ksed_24470
   KEGG R03291

26. trans-4-Hydroxy-L-proline:NADP+ 5-oxidoreductase (MNXR3012_i), EC 1.5.1.12, 1.5.1.2
   H(+) + H(+) + NADPH + 1-pyrroline-3-hydroxy-5-carboxylate <-> NADP(+) + trans-4-hydroxy-L-proline zwitterion  (intracellular)
   Genes: Ksed_24470
   KEGG R03293

27. trans-4-Hydroxy-L-proline:(acceptor) oxidoreductase (MNXR59472_i), EC 1.5.-.-, 1.5.1.12, 1.5.99.8
   H(+) + FADH2 + 1-pyrroline-3-hydroxy-5-carboxylate <-> trans-4-hydroxy-L-proline zwitterion + FAD  (intracellular)
   Genes: Ksed_24470
   KEGG R03295

28. L-Proline:NADP+ 5-oxidoreductase (MNXR55820_i), EC 1.5.1.2
   2 H(+) + (S)-1-pyrroline-5-carboxylate + NADPH <-> L-proline + NADP(+)  (intracellular)
   Genes: Ksed_24470 or Ksed_24480 or MetaCyc_GI4L_2435_MONOMER
   KEGG R01251

29. L-1-Pyrroline-3-hydroxy-5-carboxylate:NADP+ oxidoreductase (MNXR26535_i), EC 1.5.1.12
   2 H2O + NADP(+) + 1-pyrroline-3-hydroxy-5-carboxylate <-> H(+) + 4-hydroxy-L-glutamate(1-) + NADPH  (intracellular)
   Genes: Ksed_08740
   KEGG R04445

30. L-1-Pyrroline-3-hydroxy-5-carboxylate:NAD+ oxidoreductase (MNXR26532_i), EC 1.5.1.-, 1.5.1.12
   2 H2O + NAD(+) + 1-pyrroline-3-hydroxy-5-carboxylate <-> H(+) + NADH(2-) + 4-hydroxy-L-glutamate(1-)  (intracellular)
   Genes: Ksed_08740
   KEGG R04444

31. L-erythro-4-Hydroxyglutamate:NAD+ oxidoreductase (MNXR54919_i), EC 1.5.1.12, 1.5.99.8
   H2O + L-4-hydroxyglutamate semialdehyde + NAD(+) <-> 2 H(+) + NADH(2-) + 4-hydroxy-L-glutamate(1-)  (intracellular)
   Genes: Ksed_08740 or Ksed_24480
   KEGG R05051

32. 4-aminobutanal:NAD+ 1-oxidoreductase (MNXR337_i), EC 1.2.1.-, 1.2.1.19, 1.2.1.3
   H2O + 4-ammoniobutanal + NAD(+) <-> 2 H(+) + NADH(2-) + 4-aminobutanoate  (intracellular)
   Genes: Ksed_04370 or Ksed_14840 or Ksed_24920
   KEGG R02549

33. 4-Aminobutyraldehyde:NAD+ oxidoreductase (MNXR14923_i), EC 1.2.1.3
   H2O + 4-ammoniobutanal + NADP(+) <-> 2 H(+) + 4-aminobutanoate + NADPH  (intracellular)
   Genes: Ksed_04370 or Ksed_14840 or Ksed_24920
   KEGG R01986

34. N4-Acetylaminobutanal:NAD+ oxidoreductase (MNXR3689_i), EC 1.2.1.3
   2 H(+) + NADH(2-) + 4-acetamidobutanoate <-> 4-acetamidobutanal + H2O + NAD(+)  (intracellular)
   Genes: Ksed_04370 or Ksed_14840 or Ksed_24920 or MetaCyc_GI4L_973_MONOMER or MetaCyc_GI4L_1016_MONOMER or MetaCyc_GI4L_1096_MONOMER or MetaCyc_GI4L_1479_MONOMER or MetaCyc_GI4L_2480_MONOMER
   KEGG R05050

35. N-acetyl-L-glutamate-5-semialdehyde:NADP+ 5-oxidoreductase (phosphrylating) (MNXR571_i), EC 1.2.1.38
   H(+) + N-acetyl-L-gamma-glutamyl phosphate(3-) + NADPH <-> 2-acetamido-5-oxopentanoate + NADP(+) + phosphate  (intracellular)
   KEGG R03443

36. N2-Acetyl-L-ornithine:2-oxoglutarate aminotransferase (MNXR30610_i), EC 2.6.1.11
   2-oxoglutarate + N(2)-acetyl-L-ornithine zwitterion <-> 2-acetamido-5-oxopentanoate + L-glutamate  (intracellular)
   Genes: MetaCyc_GI4L_2122_MONOMER
   KEGG R02283

37. acetyl-CoA:L-glutamate N-acetyltransferase (MNXR30582_i), EC 2.1.4.1, 2.3.1.1
   H(+) + CoA + N-acetyl-L-glutamate(2-) <-> acetyl-CoA(4-) + L-glutamate  (intracellular)
   Genes: MetaCyc_GI4L_279_MONOMER
   KEGG R00259

38. L-proline:(acceptor) oxidoreductase (MNXR56693_i), EC 1.5.99.8
   H(+) + AH2 + (S)-1-pyrroline-5-carboxylate <-> L-proline + an oxidized electron acceptor  (intracellular)
   Genes: Ksed_24480 or Ksed_24470 or MetaCyc_GI4L_2436_MONOMER
   KEGG R01253

39. R00135 (MNXR59113_i), EC 3.4.11.5
   H2O + a peptide <-> L-proline + a peptide  (intracellular)
   Genes: Ksed_01230
   KEGG R00135

40. proline racemase (MNXR5681_i), EC 5.1.1.4
   D-proline zwitterion <-> L-proline  (intracellular)
   KEGG R01255

41. R03314 (MNXR2453_i)
   H(+) + H2O + (S)-1-pyrroline-5-carboxylate <-> L-glutamic 5-semialdehyde zwitterion  (intracellular)
   KEGG R03314

42. ATP:N-acetyl-L-glutamate 5-phosphotransferase (MNXR382_i), EC 2.7.2.8
   ATP + N-acetyl-L-glutamate(2-) <-> N-acetyl-L-gamma-glutamyl phosphate(3-) + ADP  (intracellular)
   KEGG R02649